Pathway: 2-Oxocarboxylic acid metabolism - Phocoena phocoena (harbor porpoise)
KEGG pathway pphc01210
Organism: Phocoena phocoena (harbor porpoise) (Eukaryotes > Animals > Mammals > Artiodactyla)
The steps and any description are KEGG's general ones. This genome's genes are matched to them by orthology.
Only part of this genome's gene assignments is listed here.
Class: Pathway map

2-Oxocarboxylic acids, also called 2-oxo acids and alpha-keto acids, are the most elementary set of metabolites that includes pyruvate (2-oxopropanoate), 2-oxobutanoate, oxaloacetate (2-oxosuccinate) and 2-oxoglutarate. This diagram illustrates the architecture of chain extension and modification reaction modules for 2-oxocarboxylic acids. The chain extension module RM001 is a tricarboxylic pathway where acetyl-CoA derived carbon is used to extend the chain length by one. The chain modification modules RM002 (including RM032) and RM033, together with a reductive amination step (RC00006 or RC00036), generate basic and branched-chain amino acids, respectively. The modification module RM030 is used in the biosynthesis of glucosinolates, a class of plant secondary metabolites, for conversion to oxime followed by addition of thio-glucose moiety. Furthermore, the chain extension from 2-oxoadipate to 2-oxosuberate is followed by coenzyme B biosynthesis in methonogenic archaea.

Citrate cycle, first carbon oxidation, oxaloacetate => 2-oxoglutarate (module M00010, complete in this genome)
(1) Oxaloacetate + Acetyl-CoA => Citrate. Citrate + CoA <=> Acetyl-CoA + H2O + Oxaloacetate (R00351, EC 2.3.3.1). Catalysed by citrate synthase: CS (136130949).
(2) Citrate => Isocitrate. Citrate <=> cis-Aconitate + H2O (R01325, EC 4.2.1.3). Catalysed by aconitate hydratase: ACO1 (136124972), ACO2 (136131581). Then: Isocitrate <=> cis-Aconitate + H2O (R01900, EC 4.2.1.3). Catalysed by aconitate hydratase: ACO1, ACO2. Alternatively: Citrate <=> Isocitrate (R01324, EC 4.2.1.3). Catalysed by aconitate hydratase: ACO1, ACO2.
(3) Isocitrate => 2-Oxoglutarate. Isocitrate + NADP+ <=> Oxalosuccinate + NADPH + H+ (R01899, EC 1.1.1.42). Catalysed by isocitrate dehydrogenase: IDH2 (136119439), IDH1 (136126035). Then: Oxalosuccinate <=> 2-Oxoglutarate + CO2 (R00268, EC 1.1.1.42). Catalysed by isocitrate dehydrogenase: IDH2, IDH1. Alternatively: Isocitrate + NADP+ <=> 2-Oxoglutarate + CO2 + NADPH + H+ (R00267, EC 1.1.1.42). Catalysed by isocitrate dehydrogenase: IDH2, IDH1. Alternatively: Isocitrate + NAD+ <=> 2-Oxoglutarate + CO2 + NADH + H+ (R00709, EC 1.1.1.41). Catalysed by isocitrate dehydrogenase (NAD+): IDH3A (136119242), 136126422, IDH3B (136134765), IDH3G (136143065).

Further reactions
3-Methyl-2-oxobutanoic acid <=> L-Valine. L-Valine + 2-Oxoglutarate <=> 3-Methyl-2-oxobutanoic acid + L-Glutamate (R01214, EC 2.6.1.42). Catalysed by branched-chain amino acid aminotransferase: BCAT1 (136131104), BCAT2 (136140645).
(S)-3-Methyl-2-oxopentanoic acid <=> L-Isoleucine. L-Isoleucine + 2-Oxoglutarate <=> (S)-3-Methyl-2-oxopentanoic acid + L-Glutamate (R02199, EC 2.6.1.42). Catalysed by branched-chain amino acid aminotransferase: BCAT1, BCAT2.
L-Glutamate => N-Acetyl-L-glutamate. Acetyl-CoA + L-Glutamate <=> CoA + N-Acetyl-L-glutamate (R00259, EC 2.3.1.1). Catalysed by N-acetylglutamate synthase: NAGS (136138491).
N-Acetylornithine => L-Ornithine. N-Acetylornithine + H2O <=> Acetate + L-Ornithine (R00669, EC 3.5.1.14). Catalysed by aminoacylase: ACY1 (136129844).
2-Oxoglutarate <=> L-Glutamate. L-Alanine + 2-Oxoglutarate <=> Pyruvate + L-Glutamate (R00258, EC 2.6.1.2). Catalysed by alanine transaminase: GPT (136137036), GPT2 (136140687).
Links 2-Oxoglutarate + L-Phenylalanine and L-Glutamate + Phenylpyruvate. L-Phenylalanine + 2-Oxoglutarate <=> Phenylpyruvate + L-Glutamate (R00694, EC 2.6.1.1). Catalysed by aspartate aminotransferase, cytoplasmic: GOT1 (136136083), GOT1L1 (136141853); aspartate aminotransferase, mitochondrial: GOT2 (136140389).
Links 2-Oxoglutarate + L-Tyrosine and L-Glutamate + 3-(4-Hydroxyphenyl)pyruvate. L-Tyrosine + 2-Oxoglutarate <=> 3-(4-Hydroxyphenyl)pyruvate + L-Glutamate (R00734, EC 2.6.1.1). Catalysed by aspartate aminotransferase, cytoplasmic: GOT1, GOT1L1; aspartate aminotransferase, mitochondrial: GOT2.
2-Oxoglutarate => Succinyl-CoA. 2-Oxoglutarate + CoA + NAD+ <=> Succinyl-CoA + CO2 + NADH + H+ (R08549, EC 1.2.1.105). Catalysed by 2-oxoglutarate dehydrogenase E1 component: OGDH (136128147), OGDHL (136136561); dihydrolipoyl dehydrogenase: DLD (136128044); 2-oxoglutarate dehydrogenase E2 component (dihydrolipoamide succinyltransferase): DLST (136142997).
2-Oxoadipate => Glutaryl-CoA. 2-Oxoadipate + CoA + NAD+ <=> Glutaryl-CoA + CO2 + NADH + H+ (R01933, EC 1.2.1.-). Catalysed by dihydrolipoyl dehydrogenase: DLD; 2-oxoglutarate dehydrogenase E2 component (dihydrolipoamide succinyltransferase): DLST; 2-oxoadipate dehydrogenase E1 component: DHTKD1 (136118765).
Pyruvate => Acetyl-CoA. Pyruvate + CoA + NAD+ <=> Acetyl-CoA + CO2 + NADH + H+ (R00209, EC 1.2.1.104). Catalysed by pyruvate dehydrogenase E1 component subunit alpha: PDHA2 (136123692), PDHA1 (136142379); pyruvate dehydrogenase E1 component subunit beta: PDHB (136128895); dihydrolipoyl dehydrogenase: DLD; pyruvate dehydrogenase E2 component (dihydrolipoyllysine-residue acetyltransferase): DLAT (136126288).
3-Methyl-2-oxobutanoic acid => 2-Methylpropanoyl-CoA. 3-Methyl-2-oxobutanoic acid + CoA + NAD+ <=> 2-Methylpropanoyl-CoA + CO2 + NADH + H+ (R01210, EC 1.2.1.25). Catalysed by 2-oxoisovalerate dehydrogenase E1 component subunit alpha: BCKDHA (136140405); 2-oxoisovalerate dehydrogenase E1 component subunit beta: BCKDHB (136131772); dihydrolipoyl dehydrogenase: DLD; 2-oxoisovalerate dehydrogenase E2 component (dihydrolipoyl transacylase): DBT (136129259).
2-Oxobutanoate <=> (S)-2-Aminobutanoate. (S)-2-Aminobutanoate + 2-Oxoglutarate <=> 2-Oxobutanoate + L-Glutamate (R10991, EC 2.6.1.42). Catalysed by branched-chain amino acid aminotransferase: BCAT1, BCAT2.
2-Oxobutanoate <=> (S)-2-Aminobutanoate. L-Alanine + 2-Oxobutanoate <=> Pyruvate + (S)-2-Aminobutanoate (R10992, EC 2.6.1.44). Catalysed by alanine-glyoxylate transaminase / (R)-3-amino-2-methylpropionate-pyruvate transaminase: AGXT2 (136120039).
(S)-3-Methyl-2-oxopentanoic acid => (S)-2-Methylbutanoyl-CoA. (S)-3-Methyl-2-oxopentanoic acid + CoA + NAD+ <=> (S)-2-Methylbutanoyl-CoA + CO2 + NADH + H+ (R03171, EC 1.2.1.25). Catalysed by 2-oxoisovalerate dehydrogenase E1 component subunit alpha: BCKDHA; 2-oxoisovalerate dehydrogenase E1 component subunit beta: BCKDHB; dihydrolipoyl dehydrogenase: DLD; 2-oxoisovalerate dehydrogenase E2 component (dihydrolipoyl transacylase): DBT.
Oxaloacetate <=> L-Aspartate. L-Aspartate + 2-Oxoglutarate <=> Oxaloacetate + L-Glutamate (R00355, EC 2.6.1.1). Catalysed by aspartate aminotransferase, cytoplasmic: GOT1, GOT1L1; aspartate aminotransferase, mitochondrial: GOT2.
4-Methyl-2-oxopentanoate <=> L-Leucine. L-Leucine + 2-Oxoglutarate <=> 4-Methyl-2-oxopentanoate + L-Glutamate (R01090, EC 2.6.1.42). Catalysed by branched-chain amino acid aminotransferase: BCAT1, BCAT2.
4-Methyl-2-oxopentanoate => 3-Methylbutanoyl-CoA. 4-Methyl-2-oxopentanoate + CoA + NAD+ <=> 3-Methylbutanoyl-CoA + CO2 + NADH + H+ (R01651, EC 1.2.1.25). Catalysed by 2-oxoisovalerate dehydrogenase E1 component subunit alpha: BCKDHA; 2-oxoisovalerate dehydrogenase E1 component subunit beta: BCKDHB; dihydrolipoyl dehydrogenase: DLD; 2-oxoisovalerate dehydrogenase E2 component (dihydrolipoyl transacylase): DBT.
L-Alanine <=> Pyruvate. L-Alanine + Glyoxylate <=> Pyruvate + Glycine (R00369, EC 2.6.1.44). Catalysed by alanine-glyoxylate transaminase / (R)-3-amino-2-methylpropionate-pyruvate transaminase: AGXT2; alanine-glyoxylate transaminase / serine-glyoxylate transaminase / serine-pyruvate transaminase: AGXT (136125956).
Links 2-Oxo-5-methylthiopentanoic acid and Homomethionine. 2-Oxo-5-methylthiopentanoic acid + L-Amino acid <=> Homomethionine + 2-Oxo acid (R08622, EC 2.6.1.-). Catalysed by branched-chain amino acid aminotransferase: BCAT1, BCAT2.
Links 2-Oxo-6-methylthiohexanoic acid and Dihomomethionine. 2-Oxo-6-methylthiohexanoic acid + L-Amino acid <=> Dihomomethionine + 2-Oxo acid (R08626, EC 2.6.1.-). Catalysed by branched-chain amino acid aminotransferase: BCAT1, BCAT2.

Modules complete in this genome
Lysine degradation, lysine => saccharopine => acetoacetyl-CoA (M00032)
Citrate cycle, first carbon oxidation, oxaloacetate => 2-oxoglutarate (M00010)
Citrate cycle, second carbon oxidation, 2-oxoglutarate => oxaloacetate (M00011)
Pyruvate oxidation, pyruvate => acetyl-CoA (M00307)
